1658109.0 (lanl/friendlyNets): Pentose and glucuronate interconversions
Organism: Candidatus Stoquefichus sp. SB1
6 reactions and 12 genes.
The model file names no subsystems; reactions are grouped by the subsystem or pathway that their identifiers have in BiGG, VMH, KEGG or MetaCyc, so a group may be only a fragment of its pathway.

- UTP + Glucose-1-phosphate → PPi + UDP-glucose in the cytosol. UTP:alpha-D-glucose-1-phosphate uridylyltransferase (EC 2.7.7.9), encoded by WP_050635777.1.
- 2 NAD + UDP-glucose + H2O ⇌ 2 NADH + UDPglucuronate + 3 H+ in the cytosol. UDP-glucose:NAD+ 6-oxidoreductase (EC 1.1.1.22), encoded by WP_050636476.1 or WP_050636208.1 or WP_050638291.1 or WP_050636076.1.
- L-Lyxulose + ATP → L-Xylulose 1-phosphate + ADP + H+ in the cytosol. ATP:L-xylulose 1-phosphotransferase (EC 2.7.1.5), encoded by WP_050636394.1.
- L-Lyxitol + NADP ⇌ L-Arabinose + NADPH + H+ in the cytosol. L-Arabitol:NADP+ 1-oxidoreductase (EC 1.1.1.21), encoded by WP_050637351.1 or WP_050635313.1 or WP_050636847.1 or WP_050638187.1.
- D-Mannonate → H2O + 2-keto-3-deoxygluconate in the cytosol. D-mannonate hydro-lyase (EC 4.2.1.8), encoded by WP_050637787.1.
- L-Lyxulose ⇌ L-Lyxose in the cytosol. L-lyxose aldose-ketose-isomerase (EC 5.3.1.-), encoded by WP_050636395.1.

Genes: WP_050636476.1, WP_050636208.1, WP_050638291.1, WP_050636076.1, WP_050635777.1, WP_050636394.1, WP_050637351.1, WP_050635313.1, WP_050636847.1, WP_050638187.1, WP_050637787.1, WP_050636395.1